Lactobacillus rhamnosus strain 24 (Tjmoutinho/Lactobacillus), a genome-scale metabolic model of Lacticaseibacillus rhamnosus: subsystems with one or two reactions
The model file names no subsystems; reactions are grouped by the subsystem or pathway that their identifiers have in BiGG, VMH, KEGG or MetaCyc, so a group may be only a fragment of its pathway.

- H2O + NAD + trans-2-Methyl-5-isopropylhexa-2,5-dienal <=> NADH + 2 H+ + trans-2-Methyl-5-isopropylhexa-2,5-dienoic acid in the cytosol. trans-2-Methyl-5-isopropylhexa-2,5-dienal dehydrogenase (EC 1.2.1.-), encoded by 47715__SBML_DOTCSBML_DOT__peg_._1000.
- H2O + NAD + cis-2-Methyl-5-isopropylhexa-2,5-dienal <=> NADH + 2 H+ + cis-2-Methyl-5-isopropylhexa-2,5-dienoic acid in the cytosol. cis-2-Methyl-5-isopropylhexa-2,5-dienal dehydrogenase (EC 1.2.1.-), encoded by 47715__SBML_DOTCSBML_DOT__peg_._1000.
Subsystem: Limonene and pinene degradation

- S-Ribosylhomocysteine => Homocysteine + 4-5-dihydroxy-2-3-pentanedione in the cytosol. S-ribosylhomocysteine lyase (EC 4.4.1.21), encoded by 47715__SBML_DOTCSBML_DOT__peg_._1933.
Subsystem: S-adenosyl-L-methionine cycle I

- H2O + H+ + Guanosine <=> NH3 + Xanthosine in the cytosol. Guanosine aminohydrolase (EC 3.5.4.15), encoded by 47715__SBML_DOTCSBML_DOT__peg_._235.
Subsystem: superpathway of purines degradation in plants

- Glycerol-3-phosphate + Ubiquinone-8 => Glycerone-phosphate + Ubiquinol-8 in the cytosol. sn-glycerol 3-phosphate:ubiquinone-8 oxidoreductase (EC 1.1.5.3, 1.1.99.5), encoded by 47715__SBML_DOTCSBML_DOT__peg_._391.
- Glycerol-3-phosphate + 2-Demethylmenaquinone 8 <=> Glycerone-phosphate + 2-Demethylmenaquinol 8 in the cytosol. anaerobic glycerol-3-phosphate dehydrogenase (EC 1.1.5.3, 1.1.99.5), encoded by 47715__SBML_DOTCSBML_DOT__peg_._391.
Subsystem: glycerol-3-phosphate to cytochrome bo oxidase electron transfer

- H2O + PPi => 2 Phosphate + H+ in the cytosol. diphosphate phosphohydrolase (EC 3.6.1.1), encoded by 47715__SBML_DOTCSBML_DOT__peg_._248.
Subsystem: (aminomethyl)phosphonate degradation

- H2O + N-Acetyl-beta-alanine <=> Acetate + beta-Alanine in the cytosol. N-Acetyl-beta-alanine amidohydrolase (EC 3.5.1.21), encoded by 47715__SBML_DOTCSBML_DOT__peg_._2057 or 47715__SBML_DOTCSBML_DOT__peg_._2532.
- beta-Alanyl-CoA <=> NH3 + Acrylyl-CoA in the cytosol. beta-alanyl-CoA ammonia-lyase (acryloyl-CoA-forming) (EC 4.3.1.6), encoded by 47715__SBML_DOTCSBML_DOT__peg_._1834.
Subsystem: beta-Alanine metabolism

- CTP + Ciliatine <=> PPi + H+ + CMPciliatine in the cytosol. CTP:ethanolamine-phosphate cytidylyltransferase (EC 2.7.7.14), encoded by 47715__SBML_DOTCSBML_DOT__peg_._2438.
Subsystem: Phosphonate and phosphinate metabolism

- H2O + NAD + beta-Alanopine <=> NADH + Pyruvate + H+ + beta-Alanine in the cytosol. N-(D-1-carboxyethyl)-beta-alanine:NAD+ oxidoreductase (beta-alanine-forming) (EC 1.5.1.26), encoded by 47715__SBML_DOTCSBML_DOT__peg_._1614.
Subsystem: pyruvate fermentation to opines

- 2 Acetyl-CoA <=> CoA + Acetoacetyl-CoA in the cytosol. Acetyl-CoA:acetyl-CoA C-acetyltransferase (EC 2.3.1.9), encoded by 47715__SBML_DOTCSBML_DOT__peg_._2652 or 47715__SBML_DOTCSBML_DOT__peg_._2652.
- NAD + 1-Alcohol <=> NADH + H+ + RCHO in the cytosol. primary_alcohol:NAD+ oxidoreductase (EC 1.1.1.1, 1.1.1.71), encoded by 47715__SBML_DOTCSBML_DOT__peg_._1940 or 47715__SBML_DOTCSBML_DOT__peg_._1974.
Subsystem: Fatty Acid Degradation

- S-Adenosyl-L-methionine + Cycloartenol <=> S-Adenosyl-homocysteine + H+ + 24-Methylenecycloartanol in the cytosol. rxn07312 (EC 2.1.1.41), encoded by 47715__SBML_DOTCSBML_DOT__peg_._1613.
- S-Adenosyl-L-methionine + Zymosterol <=> S-Adenosyl-homocysteine + H+ + Fecosterol in the cytosol. S-Adenosyl-L-methionine:zymosterol C-methyltransferase (EC 2.1.1.41), encoded by 47715__SBML_DOTCSBML_DOT__peg_._1613.
Subsystem: Steroid biosynthesis

- 2 Sucrose <=> D-Glucose + 1F-beta-D-Fructosylsucrose in the cytosol. sucrose:sucrose 1'-beta-D-fructosyltransferase (EC 2.4.1.99), encoded by 47715__SBML_DOTCSBML_DOT__peg_._1778 or 47715__SBML_DOTCSBML_DOT__peg_._2535.
Subsystem: fructan biosynthesis

- Glycerol [cytosol] <=> Glycerol [extracellular]. glycerol transport in/out via diffusion reversible, encoded by 47715__SBML_DOTCSBML_DOT__peg_._1968 or 47715__SBML_DOTCSBML_DOT__peg_._390.
Subsystem: glycerol degradation I

- ATP + Dephospho-CoA <=> Adenine + 2'-(5''-triphosphoribosyl)-3'-dephospho-CoA in the cytosol. ATP:3'-dephospho-CoA 5-triphosphoribosyltransferase (EC 2.4.2.52, 2.7.8.25), encoded by 47715__SBML_DOTCSBML_DOT__peg_._1499.
Subsystem: citrate lyase activation

- L-Arginine + Glyceraldehyde3-phosphate <=> Phosphate + H+ + L-N2-(2-Carboxyethyl)arginine in the cytosol. rxn03762 (EC 2.5.1.66), encoded by 47715__SBML_DOTCSBML_DOT__peg_._2670.
Subsystem: Clavulanic acid biosynthesis

- H2O + Benzamide => NH3 + Benzoate in the cytosol. Acylamide aminohydrolase (EC 3.5.1.4), encoded by 47715__SBML_DOTCSBML_DOT__peg_._2291.
Subsystem: Aminobenzoate degradation

- H2O + Acetyl-CoA + Acetoacetyl-CoA => CoA + H+ + HMG-CoA in the cytosol. acetyl-CoA:acetoacetyl-CoA C-acetyltransferase (thioester-hydrolysing, carboxymethyl-forming) (EC 2.3.3.10, 4.1.3.5), encoded by 47715__SBML_DOTCSBML_DOT__peg_._2650.
Subsystem: Synthesis and degradation of ketone bodies

- 2 GSH + 15(S)-HPETE <=> H2O + Oxidized glutathione + 15(S)-HETE in the cytosol. Glutathione: 15-HPETE oxidoreductase (EC 1.11.1.9), encoded by 47715__SBML_DOTCSBML_DOT__peg_._658.
- 2 GSH + 5(S)-HPETE <=> H2O + Oxidized glutathione + 5-HETE in the cytosol. Glutathione: 5-HPETE oxidoreductase (EC 1.11.1.9), encoded by 47715__SBML_DOTCSBML_DOT__peg_._658.
Subsystem: Arachidonic acid metabolism

- CMP + 2 H+ + Plasmenylethanolamine <=> CDPethanolamine + 1-Alkenyl-2-acylglycerol in the cytosol. rxn07261 (EC 2.7.8.1), encoded by 47715__SBML_DOTCSBML_DOT__peg_._1672.
- CDPethanolamine + 1-Alkyl-2-acylglycerol <=> CMP + 2 H+ + 1-Alkyl-2-acylglycerophosphoethanolamine in the cytosol. CDPethanolamine:1-alkyl-2-acylglycerol ethanolaminephosphotransferase (EC 2.7.8.1), encoded by 47715__SBML_DOTCSBML_DOT__peg_._1672.
Subsystem: Ether lipid metabolism

- ATP + Lipoate <=> PPi + Lipoyl-AMP in the cytosol. ATP:lipoate adenylyltransferase (EC 2.7.7.63), encoded by 47715__SBML_DOTCSBML_DOT__peg_._192.
Subsystem: Lipoic acid metabolism

- UDP-galactose + Undecaprenylphosphate <=> UMP + alpha-D-Galactosyl-diphosphoundecaprenol in the cytosol. UDP galactose:undecaprenyl-phosphate galactose phosphotransferase (EC 2.7.8.6), encoded by 47715__SBML_DOTCSBML_DOT__peg_._2188 or 47715__SBML_DOTCSBML_DOT__peg_._2225 or 47715__SBML_DOTCSBML_DOT__peg_._2230.
Subsystem: succinoglycan biosynthesis

- H+ + Selenophosphate + L-Seryl-tRNA(Sec) <=> Phosphate + L-Selenocysteinyl-tRNA(Sec) in the cytosol. selenophosphate:L-seryl-tRNASec selenium transferase (EC 2.9.1.1), encoded by 47715__SBML_DOTCSBML_DOT__peg_._2445 or 47715__SBML_DOTCSBML_DOT__peg_._565.
Subsystem: Selenocompound metabolism

- H2O + NAD + 1-Hydroxy-2-naphthaldehyde <=> NADH + 2 H+ + 1-Hydroxy-2-naphthoate in the cytosol. rxn03921 (EC 1.2.1.-), encoded by 47715__SBML_DOTCSBML_DOT__peg_._1000.
- H2O + NAD + o-Formylbenzoic acid <=> NADH + 2 H+ + Phthalate in the cytosol. 2-formylbenzoate:NAD+ oxidoreductase (EC 1.2.1.78), encoded by 47715__SBML_DOTCSBML_DOT__peg_._1000.
Subsystem: Polycyclic aromatic hydrocarbon degradation

- 2-Oxo-6-aminocaproate => H2O + H+ + delta1-Piperideine-2-carboxylate in the cytosol. 6-Amino-2-oxohexanoate cyclation, no gene assigned.
- H2O + NADP + Lysopine <=> NADPH + Pyruvate + L-Lysine + H+ in the cytosol. N2-(D-1-carboxylethyl)-L-lysine:NADP+ oxidoreductase (L-lysine-forming) (EC 1.5.1.16), encoded by 47715__SBML_DOTCSBML_DOT__peg_._2531.
Subsystem: Lysine degradation

- S-Adenosyl-L-methionine + Apigenin <=> S-Adenosyl-homocysteine + H+ + Acacetin in the cytosol. S-Adenosyl-L-methionine:5,7,4'-trihydroxyflavone 4'-O-methyltransferase (EC 2.1.1.75), encoded by 47715__SBML_DOTCSBML_DOT__peg_._685.
Subsystem: Flavone and flavonol biosynthesis

- Isopentenyldiphosphate + Farnesyldiphosphate => PPi + H+ + trans,trans,cis-Geranylgeranyl diphosphate in the cytosol. Farnesyl diphosphate:Isopentenyl diphosphate farnesyl cistransferase (EC 2.5.1.-), encoded by 47715__SBML_DOTCSBML_DOT__peg_._85.
Subsystem: rubber biosynthesis

- H2O + NADP + Nitrite <=> NADPH + H+ + Nitrate in the cytosol. nitrite:NADP+ oxidoreductase (EC 1.7.1.2, 1.7.1.3), encoded by 47715__SBML_DOTCSBML_DOT__peg_._641.
Subsystem: Nitrogen metabolism

- DMAPP + Leachianone G <=> PPi + H+ + Sophoraflavanone G in the cytosol. dimethylallyl-diphosphate:leachianone-G 2''-dimethylallyltransferase (EC 2.5.1.71), encoded by 47715__SBML_DOTCSBML_DOT__peg_._7.
Subsystem: sophoraflavanone G biosynthesis

- Phosphoenolpyruvate + Glycerone <=> Pyruvate + Glycerone-phosphate in the cytosol. Phosphoenolpyruvate:glycerone phosphotransferase (EC 2.7.1.121), encoded by 47715__SBML_DOTCSBML_DOT__peg_._275 or 47715__SBML_DOTCSBML_DOT__peg_._275 or 47715__SBML_DOTCSBML_DOT__peg_._276 or 47715__SBML_DOTCSBML_DOT__peg_._277.
Subsystem: glycerol degradation V

- NAD + 6-Phospho-D-gluconate <=> NADH + CO2 + D-Ribulose5-phosphate in the cytosol. rxn11040 (EC 1.1.1.343, 1.1.1.44), encoded by 47715__SBML_DOTCSBML_DOT__peg_._2429 or 47715__SBML_DOTCSBML_DOT__peg_._861.
Subsystem: heterolactic fermentation

- ADP [cytosol] + Phosphate [cytosol] + 4 H+ [extracellular] <=> H2O [cytosol] + ATP [cytosol] + 3 H+ [cytosol]. F(1)-ATPase (EC 3.6.3.14, 7.1.2.2), encoded by 47715__SBML_DOTCSBML_DOT__peg_._1503 and 47715__SBML_DOTCSBML_DOT__peg_._1504 and 47715__SBML_DOTCSBML_DOT__peg_._1505 and 47715__SBML_DOTCSBML_DOT__peg_._1507 and 47715__SBML_DOTCSBML_DOT__peg_._1508.
Subsystem: ATP biosynthesis

- L-Alanine <=> D-Alanine in the cytosol. alanine racemase (EC 5.1.1.1), encoded by 47715__SBML_DOTCSBML_DOT__peg_._1880 or 47715__SBML_DOTCSBML_DOT__peg_._880.
- ATP + 2 D-Alanine => ADP + Phosphate + H+ + Ala-Ala in the cytosol. D-AlanineD-Alanine ligase (ADP-forming) (EC 6.3.2.4), no gene assigned.
Subsystem: D-Alanine metabolism

- CTP + KDO => PPi + H+ + CMP-KDO in the cytosol. CTP:3-deoxy-D-manno-octulosonate cytidylyltransferase (EC 2.7.7.38), encoded by 47715__SBML_DOTCSBML_DOT__peg_._86.
Subsystem: Lipopolysaccharide biosynthesis

- D-Lactate + Ubiquinone-8 => Pyruvate + Ubiquinol-8 in the cytosol. D-lactate dehydrogenase (EC 1.1.-.-, 1.1.2.4, 1.1.5.-), encoded by 47715__SBML_DOTCSBML_DOT__peg_._742 or 47715__SBML_DOTCSBML_DOT__peg_._978.
Subsystem: superpathway of methylglyoxal degradation

- NADH + H+ + Ubiquinone-8 => NAD + Ubiquinol-8 in the cytosol. dihydronicotinamide adenine dinucleotide-coenzyme Q reductase (EC 1.6.5.2, 1.6.5.3, 1.6.5.9), encoded by 47715__SBML_DOTCSBML_DOT__peg_._2674.
Subsystem: aerobic respiration I (cytochrome c)

- H2O + 2'-Hydroxybiphenyl-2-sulfinate <=> Sulfite + 2-Biphenylol in the cytosol. 2'-hydroxybiphenyl-2-sulfinate sulfohydrolase (EC 3.13.1.3), encoded by 47715__SBML_DOTCSBML_DOT__peg_._1971.
Subsystem: dibenzothiophene desulfurization

- H2O + 3-Ketolactose <=> beta-D-Glucose + 3-Keto-beta-D-galactose in the cytosol. 3-Ketolactose galactohydrolase (EC 3.2.1.23), encoded by 47715__SBML_DOTCSBML_DOT__peg_._2056.
Subsystem: lactose degradation II

- Violaxanthin <=> Neoxanthin in the cytosol. violaxanthin-neoxanthin isomerase (epoxide-opening) (EC 5.3.99.9), encoded by 47715__SBML_DOTCSBML_DOT__peg_._1153 or 47715__SBML_DOTCSBML_DOT__peg_._720.
- 9'-cis-Neoxanthin <=> 9-cis-Violaxanthin in the cytosol. violaxanthin-neoxanthin isomerase (epoxide-opening) (EC 5.3.99.9), encoded by 47715__SBML_DOTCSBML_DOT__peg_._1153 or 47715__SBML_DOTCSBML_DOT__peg_._720.
Subsystem: Carotenoid biosynthesis

- (Z)-Phenylacetaldehyde oxime <=> H2O + Benzyl cyanide in the cytosol. (Z)-phenylacetaldehyde-oxime hydro-lyase (EC 4.99.1.7), encoded by 47715__SBML_DOTCSBML_DOT__peg_._1880.
Subsystem: Cyanoamino acid metabolism

- Isopentenyldiphosphate + Geranylgeranyl diphosphate => PPi + H+ + pendp in the cytosol. geranylgeranyl-diphosphate:isopentenyl-diphosphate transtransferase (EC 2.5.1.81), encoded by (47715__SBML_DOTCSBML_DOT__peg_._1108 or 47715__SBML_DOTCSBML_DOT__peg_._749) or 47715__SBML_DOTCSBML_DOT__peg_._1107.
Subsystem: ophiobolin F biosynthesis

- NADH + H+ + Chloral hydrate <=> H2O + NAD + Trichloroethanol in the cytosol. Trichloroethanol:NAD+ oxidoreductase (EC 1.1.1.1), encoded by 47715__SBML_DOTCSBML_DOT__peg_._1940 or 47715__SBML_DOTCSBML_DOT__peg_._1974.
Subsystem: Metabolism of xenobiotics by cytochrome P450

- CMP-N-acetylneuraminate + GM3 <=> CMP + H+ + GD3 in the cytosol. CMP-N-acetylneuraminate:alpha-N-acetylneuraminyl-2,3-beta-D-galactoside alpha-2,8-N-acetylneuraminyltransferase (EC 2.4.99.8), encoded by 47715__SBML_DOTCSBML_DOT__peg_._27.
- H2O + GM1 <=> Galactose + GM2 in the cytosol. D-Galactosyl-N-acetyl-D-galactosaminyl-(N-acetylneuraminyl)-D- galactosyl-D-glucosylceramide galactohydrolase (EC 3.2.1.23), encoded by 47715__SBML_DOTCSBML_DOT__peg_._2056.
Subsystem: Glycosphingolipid biosynthesis - ganglio series

- H+ + 4-Carboxymuconolactone => CO2 + 3-oxoadipate-enol-lactone in the cytosol. 4-Carboxymuconolactone carboxy-lyase (EC 4.1.1.44), encoded by 47715__SBML_DOTCSBML_DOT__peg_._2876 or 47715__SBML_DOTCSBML_DOT__peg_._2877.
- H2O + NADP + CO2 + Quinol => NADPH + O2 + 2 H+ + 4-Hydroxybenzoate in the cytosol. 4-hydroxybenzoate,NADPH:oxygen oxidoreductase (1-hydroxylating, decarboxylating) (EC 1.14.13.64), no gene assigned.
Subsystem: Benzoate degradation

- ATP + CoA + ocdca => PPi + AMP + H+ + strcoa in the cytosol. acyl-coenzyme A ligase (EC 6.2.1.3), encoded by 47715__SBML_DOTCSBML_DOT__peg_._1173.
- ATP + CoA + Myristic acid => PPi + AMP + H+ + Myristoyl-CoA in the cytosol. acyl-coenzyme A ligase (EC 6.2.1.3), encoded by 47715__SBML_DOTCSBML_DOT__peg_._1173.
Subsystem: long-chain fatty acid activation

- Mandelonitrile + Vicianose <=> H2O + (R)-Vicianin in the cytosol. rxn02604 (EC 3.2.1.119), encoded by 47715__SBML_DOTCSBML_DOT__peg_._2394 or 47715__SBML_DOTCSBML_DOT__peg_._2901.
Subsystem: vicianin bioactivation

- NADPH + H+ + N2-Acetyl-L-aminoadipyl-delta-phosphate => NADP + Phosphate + N2-Acetyl-L-aminoadipate semialdehyde in the cytosol. rxn04658 (EC 1.2.1.-), encoded by 47715__SBML_DOTCSBML_DOT__peg_._1000.
Subsystem: L-lysine biosynthesis V

- NAD + CoA + 2-Oxoglutarate <=> NADH + CO2 + Succinyl-CoA in the cytosol. 2-Oxoglutarate dehydrogenase complex (EC 1.2.1.M9, 1.2.4.2, 1.8.1.4), encoded by 47715__SBML_DOTCSBML_DOT__peg_._288.
Subsystem: superpathway of cytosolic glycolysis (plants), pyruvate dehydrogenase and TCA cycle

- PRPP + 5-FU <=> PPi + 5-Fluorouridine monophosphate in the cytosol. 5-fluorouridine monophosphate:diphosphate phospho-alpha-D-ribosyl-transferase (EC 2.4.2.10), encoded by 47715__SBML_DOTCSBML_DOT__peg_._1307.
- H2O + H+ + 5'-Deoxy-5-fluorocytidine <=> NH3 + Doxifluridine in the cytosol. 5'-deoxy-5-fluorocytidine aminohydrolase (EC 3.5.4.5), encoded by 47715__SBML_DOTCSBML_DOT__peg_._24.
Subsystem: Drug metabolism - other enzymes

- H2O + Acrylamide => NH3 + Acrylate in the cytosol. AMID5 (EC 3.5.1.4), encoded by 47715__SBML_DOTCSBML_DOT__peg_._2291.
Subsystem: Styrene degradation

- CO2 + 2-Oxobutyrate <=> H+ + Methyloxaloacetate in the cytosol. methyloxaloacetate carboxy-lyase (2-oxobutanoate-forming) (EC 4.1.1.3), encoded by 47715__SBML_DOTCSBML_DOT__peg_._171.
- L-Citramalyl-CoA <=> H2O + Itaconyl-CoA in the cytosol. (3S)-citramalyl-CoA hydro-lyase (itaconyl-CoA-forming) (EC 4.2.1.56), encoded by 47715__SBML_DOTCSBML_DOT__peg_._2002 or 47715__SBML_DOTCSBML_DOT__peg_._2829.
Subsystem: C5-Branched dibasic acid metabolism

- O2 + 2 p-hydroxyphenylpyruvate <=> 2 CO2 + 2 4-Hydroxyphenylacetate in the cytosol. 4-Hydroxyphenylpyruvate:oxygen oxidoreductase (decarboxylating) (EC 1.2.3.13), encoded by 47715__SBML_DOTCSBML_DOT__peg_._2648 or 47715__SBML_DOTCSBML_DOT__peg_._727.
- NAD + 3,4-Dihydroxyphenylethyleneglycol <=> NADH + H+ + 3,4-Dihydroxymandelaldehyde in the cytosol. 3,4-Dihydroxyphenylethyleneglycol:NAD+ oxidoreductase (EC 1.1.1.1), encoded by 47715__SBML_DOTCSBML_DOT__peg_._1940 or 47715__SBML_DOTCSBML_DOT__peg_._1974.
Subsystem: Tyrosine metabolism

- ATP + Sedoheptulose7-phosphate <=> ADP + H+ + Sedoheptulose 1,7-bisphosphate in the cytosol. ATP:Sedoheptulose 7-phosphate 1-phosphotransferase (EC 2.7.1.11), encoded by 47715__SBML_DOTCSBML_DOT__peg_._1589 or 47715__SBML_DOTCSBML_DOT__peg_._1550.
Subsystem: sedoheptulose bisphosphate bypass

- NADP + D-glucose-6-phosphate <=> NADPH + H+ + 6-phospho-D-glucono-1-5-lactone in the cytosol. D-glucose-6-phosphate:NADP+ 1-oxidoreductase (EC 1.1.1.363, 1.1.1.49), encoded by 47715__SBML_DOTCSBML_DOT__peg_._1942.
Subsystem: pentose phosphate pathway (oxidative branch) I

- 3 S-Adenosyl-L-methionine <=> 4 H+ + 3 5-Methylthioadenosine + Nicotianamine in the cytosol. S-adenosyl-L-methionine:S-adenosyl-L-methionine 3-amino-3-carboxypropyltransferase (EC 2.5.1.43), encoded by 47715__SBML_DOTCSBML_DOT__peg_._321.
Subsystem: 2'-deoxymugineic acid phytosiderophore biosynthesis

- D-Arabinonate <=> H2O + 2-Dehydro-3-deoxy-D-xylonate in the cytosol. D-Arabinonate hydro-lyase (EC 4.2.1.5), encoded by 47715__SBML_DOTCSBML_DOT__peg_._272.
Subsystem: superpathway of pentose and pentitol degradation

- UDP-N-acetyl-D-mannosamine + Undecaprenyl diphospho N-acetyl-glucosamine => UDP + N-Acetyl-beta-D-mannosaminyl-1,4-N-acetyl-D- glucosaminyldiphosphoundecaprenol in the cytosol. UDP-N-acetyl-D-mannosamine:N-acetyl-beta-D-glucosaminyldiphosphoundecaprenol beta-1,4-N-acetylmannosaminyltransferase (EC 2.4.1.187), no gene assigned.
Subsystem: poly(ribitol phosphate) wall teichoic acid biosynthesis I (B. subtilis)

- 1-4-Dihydroxy-2-naphthoate + Farnesylfarnesylgeraniol => CO2 + PPi + 2-Demethylmenaquinol 8 in the cytosol. 1,4-dihydroxy-2-naphthoate octaprenyltransferase (EC 2.5.1.74), no gene assigned.
- S-Adenosyl-L-methionine + 2-Demethylmenaquinol 8 => S-Adenosyl-homocysteine + H+ + Menaquinol 8 in the cytosol. S-adenosylmethione:2-demthylmenaquinole methyltransferase (menaquinone 8) (EC 2.1.1.163), no gene assigned.
Subsystem: superpathway of chorismate metabolism

- UDP-N-acetylglucosamine + Undecaprenylphosphate => UMP + Undecaprenyl diphospho N-acetyl-glucosamine in the cytosol. UDP-N-acetyl-D-glucosamine:undecaprenyl-phosphate N-acetyl-D-glucosamine phosphotransferase (EC 2.7.8.33), no gene assigned.
Subsystem: enterobacterial common antigen biosynthesis

- NAD + CoA + 3MOP => NADH + CO2 + 2-Methylbutyryl-CoA in the cytosol. (S)-3-methyl-2-oxopentanoate:NAD+ 2-oxidoreductase (CoA-methylbutanoylating) (EC 1.2.1.-, 1.2.1.25), no gene assigned.
Subsystem: L-isoleucine degradation I

- S-Adenosyl-homocysteine + H+ + BET => S-Adenosyl-L-methionine + Dimethylglycine in the cytosol. S-adenosyl-L-methionine:N,N-dimethylglycine N-methyltransferase (EC 2.1.1.-, 2.1.1.157, 2.1.1.161), no gene assigned.
- S-Adenosyl-homocysteine + H+ + Dimethylglycine => S-Adenosyl-L-methionine + Sarcosine in the cytosol. S-adenosyl-L-methionine:sarcosine N-methyltransferase (EC 2.1.1.-, 2.1.1.156, 2.1.1.157), no gene assigned.
Subsystem: glycine betaine biosynthesis IV (from glycine)

- NAD + CoA + 4MOP => NADH + CO2 + Isovaleryl-CoA in the cytosol. 4-methyl-2-oxopentanoate:NAD+ oxidoreductase (CoA-mehtylpropanoylating) (EC 1.2.1.25), no gene assigned.
Subsystem: L-leucine degradation I